Phosphonate and phosphinate metabolism in Companilactobacillus crustorum
Subsystem of Lactobacillus crustorum strain MN047 (Tjmoutinho/Lactobacillus), a genome-scale metabolic model of Companilactobacillus crustorum. It holds 3 reactions and 3 genes.
The model file names no subsystems; reactions are grouped by the subsystem or pathway that their identifiers have in BiGG, VMH, KEGG or MetaCyc, so a group may be only a fragment of its pathway.

- CTP + Ciliatine <=> PPi + H+ + CMPciliatine in the cytosol. CTP:ethanolamine-phosphate cytidylyltransferase (EC 2.7.7.14), encoded by 392416_._4_._peg_._785.
- Pyruvate + Ciliatine <=> L-Alanine + Phosphonoacetaldehyde in the cytosol. (2-Aminoethyl)phosphonate:pyruvate aminotransferase (EC 2.6.1.37), encoded by 392416_._4_._peg_._483.
- H2O + Phosphonoacetaldehyde => Phosphate + H+ + Acetaldehyde in the cytosol. 2-Phosphonoacetaldehyde phosphonohydrolase (EC 3.11.1.1), encoded by 392416_._4_._peg_._482.

Genes: 392416_._4_._peg_._785, 392416_._4_._peg_._482, 392416_._4_._peg_._483